498718.3 (emmamglass/ProbioticsAndWomensHealth): Pyruvate metabolism
Organism: Slackia equolifaciens
9 reactions and 12 genes.
The model file names no subsystems; reactions are grouped by the subsystem or pathway that their identifiers have in BiGG, VMH, KEGG or MetaCyc, so a group may be only a fragment of its pathway.
The model names genes by KEGG entries, such as vpn:A21D_01442. These are probably homologs, not this organism's own genes.

reaction | equation | compartment | EC | gene rule | PMID
rxn33079_c: Glyoxalase Ii | (R)-S-Lactoylglutathione + H2O ⇌ GSH + D-Lactate + H+ | cytosol | 3.1.2.6 | vpn:A21D_01442 or ccu:Ccur_04020 or psyt:DSAG12_01339 | -
rxn38132_c: (R)-S-Lactoylglutathione methylglyoxal-lyase (isomerizing) | (R)-S-Lactoylglutathione ⇌ 2-Oxopropanal + GSH | cytosol | 4.4.1.5 | cpor:BED41_12395 | -
rxn30364_c: (R)-Lactate:ferricytochrome-c 2-oxidoreductase | 2 Cytochrome c3+ + D-Lactate ⇌ Pyruvate + 2 H+ + 2 Cytochrome c2+ | cytosol | 1.1.2.4 | pcat:Pcatena_02620 | -
rxn20655_c: Ppdk | ATP + Phosphate + Pyruvate → PPi + AMP + Phosphoenolpyruvate + 2 H+ | cytosol | 2.7.9.1 | shi:Shel_11050 | -
rxn01667_c: NTP:pyruvate O2-phosphotransferase | NTP + Pyruvate ⇌ NDP + Phosphoenolpyruvate + H+ | cytosol | 2.7.1.40 | ele:Elen_1115 | -
rxn34258_c: Pyruvate Formate Lyase | CoA + Pyruvate ⇌ Acetyl-CoA + Formate | cytosol | 2.3.1.54 | cgo:Corgl_1577 or caer:CSV91_06010 | -
rxn37872_c: 'malic' enzyme | NAD + L-Malate ⇌ NADH + CO2 + Pyruvate | cytosol | 1.1.1.38, 1.1.1.39 | byl:A4V09_21465 | -
rxn34196_c: Acylphosphatase | H2O + Acetylphosphate → Phosphate + Acetate + H+ | cytosol | 3.6.1.7 | pecq:AD017_30410 | -
rxn00162_c: Oxaloacetate Carboxy-Lyase (Pyruvate-Forming) | Oxaloacetate + H+ → CO2 + Pyruvate | cytosol | 1.1.1.38, 1.1.1.40, 4.1.1.112 | shi:Shel_07970 | -

Genes: vpn:A21D_01442, ccu:Ccur_04020, psyt:DSAG12_01339, pecq:AD017_30410, cpor:BED41_12395, shi:Shel_11050, cgo:Corgl_1577, caer:CSV91_06010, shi:Shel_07970, pcat:Pcatena_02620, byl:A4V09_21465, ele:Elen_1115